Rhodosporidium toruloides-GEM_v1.3.0 (SysBioChalmers/MESBcourse): Starch and sucrose metabolism
Organism: Rhodotorula toruloides NP11
34 reactions and 21 genes.
The model file names no subsystems; reactions are grouped by the subsystem or pathway that their identifiers have in BiGG, VMH, KEGG or MetaCyc, so a group may be only a fragment of its pathway.

1. alpha,alpha-trehalase (r_0193), EC 3.2.1.28
   0.0377644 prot_M7XZN8 [cytoplasm] + H2O [vacuole] + trehalose [vacuole] -> 2 D-glucose [vacuole]
   Genes: RHTO_00226
   Note: Included by getModelFromHomology

2. alpha-glucosidase (r_0198), EC 3.2.1.10, 3.2.1.20
   0.0146961 prot_M7X646 + H2O + maltose -> 2 D-glucose  (cytoplasm)
   Genes: RHTO_00229
   Note: Included by getModelFromHomology

3. hexokinase (D-glucose:ATP) (r_0534_EXP_1), EC 2.7.1.1, 2.7.1.2
   6.66386 prot_M7XUZ4 + ATP + D-glucose -> ADP + D-glucose 6-phosphate + H+  (cytoplasm)
   Genes: RHTO_06072
   Note: Included by getModelFromHomology

4. alpha,alpha-trehalose-phosphate synthase (UDP-forming) (r_0195_EXP_1), EC 2.4.1.15, 3.1.3.12
   0.74559 prot_M7XCG8 + D-glucose 6-phosphate + UDP-D-glucose -> alpha,alpha-trehalose 6-phosphate + H+ + UDP  (cytoplasm)
   Genes: RHTO_01529
   Note: Identified by MENECO to produce biomass components

5. trehalose-phosphatase (r_1051), EC 2.4.1.15, 3.1.3.12
   0.74559 prot_M7XCG8 + alpha,alpha-trehalose 6-phosphate + H2O -> phosphate + trehalose  (cytoplasm)
   Genes: RHTO_01529
   Note: Identified by MENECO to produce biomass components

6. alpha,alpha-trehalase (r_0194), EC 3.2.1.28
   0.0377644 prot_M7XZN8 + H2O + trehalose -> 2 D-glucose  (cytoplasm)
   Genes: RHTO_00226
   Note: Included by getModelFromHomology

7. hexokinase (D-glucose:ATP) (r_0534_EXP_2), EC 2.7.1.1, 2.7.1.2
   0.154096 prot_M7X0J8 + ATP + D-glucose -> ADP + D-glucose 6-phosphate + H+  (cytoplasm)
   Genes: RHTO_06870
   Note: Included by getModelFromHomology

8. alpha,alpha-trehalose-phosphate synthase (UDP-forming) (r_0195_EXP_2), EC 2.4.1.15, 3.1.3.12
   1.30784 prot_M7XV41 + D-glucose 6-phosphate + UDP-D-glucose -> alpha,alpha-trehalose 6-phosphate + H+ + UDP  (cytoplasm)
   Genes: RHTO_06117
   Note: Identified by MENECO to produce biomass components

9. glucose-6-phosphate isomerase (r_0467), EC 5.3.1.9
   0.00615963 prot_M7WNZ9 + D-glucose 6-phosphate -> D-fructose 6-phosphate  (cytoplasm)
   Genes: RHTO_04058
   Note: Included by getModelFromHomology

10. glucose-6-phosphate isomerase (reversible) (r_0467_REV), EC 5.3.1.9
   0.0262021 prot_M7WNZ9 + D-fructose 6-phosphate -> D-glucose 6-phosphate  (cytoplasm)
   Genes: RHTO_04058
   Note: Included by getModelFromHomology

11. phosphoglucomutase (r_0888), EC 5.4.2.2
   0.042389 prot_M7WYL9 + D-glucose 6-phosphate -> D-glucose 1-phosphate  (cytoplasm)
   Genes: RHTO_07820
   Note: Included by getModelFromHomology

12. phosphoglucomutase (reversible) (r_0888_REV), EC 5.4.2.2
   0.042389 prot_M7WYL9 + D-glucose 1-phosphate -> D-glucose 6-phosphate  (cytoplasm)
   Genes: RHTO_07820
   Note: Included by getModelFromHomology

13. UTP-glucose-1-phosphate uridylyltransferase (r_1084), EC 2.7.7.9
   0.17205 prot_M7WKC4 + D-glucose 1-phosphate + H+ + UTP -> diphosphate + UDP-D-glucose  (cytoplasm)
   Genes: RHTO_06551
   Note: Included by getModelFromHomology

14. 1,3-beta-glucan synthase (r_0005), EC 2.4.1.34
   0.774245 prot_M7WFB4 [cytoplasm] + UDP-D-glucose [cytoplasm] -> (1->3)-beta-D-glucan [cell envelope] + H+ [cytoplasm] + UDP [cytoplasm]
   Genes: RHTO_05280
   Note: Included by getModelFromHomology

15. glycogen (starch) synthase (r_0510), EC 2.4.1.11, 2.4.1.186
   0.00247978 prot_M7WKT2 + 0.00228432 prot_M7XI20 + H2O + UDP-D-glucose -> glycogen + H+ + UDP  (cytoplasm)
   Genes: RHTO_04065 and RHTO_05749
   Note: Identified by MENECO to produce biomass components

16. glucan 1,4-alpha-glucosidase (r_0463), EC 2.4.1.25, 3.2.1.33
   0.0190252 prot_M7XLS6 + glycogen + H2O -> D-glucose  (cytoplasm)
   Genes: RHTO_05039
   Note: Included by getModelFromHomology

17. Isomaltose 6-alpha-D-glucanohydrolase (reversible) (r_4318_REV), EC 3.2.1.10
   0.0269464 prot_M7X646 + D-glucose + alpha-D-Glucose -> H2O + Isomaltose  (cytoplasm)
   Genes: RHTO_00229
   Note: Included by getModelFromHomology

18. Isomaltose 6-alpha-D-glucanohydrolase (r_4318), EC 3.2.1.10
   0.182346 prot_M7X646 + H2O + Isomaltose -> D-glucose + alpha-D-Glucose  (cytoplasm)
   Genes: RHTO_00229
   Note: Included by getModelFromHomology

19. glycogen phosphorylase (r_0511), EC 2.4.1.1
   0.547173 prot_M7XEQ5 + glycogen + phosphate -> D-glucose 1-phosphate  (cytoplasm)
   Genes: RHTO_01053
   Note: Included by getModelFromHomology

20. UTP-glucose-1-phosphate uridylyltransferase (reversible) (r_1084_REV), EC 2.7.7.9
   2.53171 prot_M7WKC4 + diphosphate + UDP-D-glucose -> D-glucose 1-phosphate + H+ + UTP  (cytoplasm)
   Genes: RHTO_06551
   Note: Included by getModelFromHomology

21. exo-1,3-beta-glucan glucohydrase (r_0370_EXP_1), EC 3.2.1.58, 3.2.1.6
   0.000933343 prot_M7WU99 [cytoplasm] + (1->3)-beta-D-glucan [extracellular] + H2O [extracellular] -> D-glucose [extracellular]
   Genes: RHTO_01931
   Note: Identified from homology, manual curation

22. exo-1,3-beta-glucan glucohydrase (r_0370_EXP_2), EC 3.2.1.58, 3.2.1.6
   0.0184322 prot_M7WTK2 [cytoplasm] + (1->3)-beta-D-glucan [extracellular] + H2O [extracellular] -> D-glucose [extracellular]
   Genes: RHTO_02076
   Note: Identified from homology, manual curation

23. hexokinase (D-fructose:ATP) (r_0533_EXP_1), EC 2.7.1.1
   8.02098 prot_M7XUZ4 + ATP + D-fructose -> ADP + D-fructose 6-phosphate + H+  (cytoplasm)
   Genes: RHTO_06072
   Note: Included by getModelFromHomology

24. hexokinase (D-fructose:ATP) (r_0533_EXP_2), EC 2.7.1.1
   1.28815 prot_M7X0J8 + ATP + D-fructose -> ADP + D-fructose 6-phosphate + H+  (cytoplasm)
   Genes: RHTO_06870
   Note: Included by getModelFromHomology

25. hexokinase (D-mannose:ATP) (r_0535_EXP_1), EC 2.7.1.1
   6.66386 prot_M7XUZ4 + ATP + D-mannose -> ADP + D-mannose 6-phosphate + H+  (cytoplasm)
   Genes: RHTO_06072
   Note: Included by getModelFromHomology

26. hexokinase (D-mannose:ATP) (r_0535_EXP_2), EC 2.7.1.1
   1.54096 prot_M7X0J8 + ATP + D-mannose -> ADP + D-mannose 6-phosphate + H+  (cytoplasm)
   Genes: RHTO_06870
   Note: Included by getModelFromHomology

27. sucrose hydrolyzing enxyme (r_1024), EC 3.2.1.26
   3.18067e-06 prot_M7X5U7 [cytoplasm] + H2O [extracellular] + sucrose [extracellular] -> D-fructose [extracellular] + D-glucose [extracellular]
   Genes: RHTO_05421
   Note: Included by getModelFromHomology

28. cellobiose glucohydrolase (y300056_EXP_1), EC 3.2.1.21
   cellobiose + 0.00755552 prot_M7X597 + H2O -> 2 D-glucose  (cytoplasm)
   Genes: RHTO_05581
   Note: Included by getModelFromHomology

29. cellobiose glucohydrolase (y300056_EXP_2), EC 3.2.1.21
   cellobiose + 0.00762443 prot_M7WLX6 + H2O -> 2 D-glucose  (cytoplasm)
   Genes: RHTO_05582
   Note: Included by getModelFromHomology

30. cellobiose glucohydrolase (y300056_EXP_3), EC 3.2.1.21
   cellobiose + 0.00813307 prot_M7XDB8 + H2O -> 2 D-glucose  (cytoplasm)
   Genes: RHTO_06637
   Note: Included by getModelFromHomology

31. phosphopentomutase (r_0907_EXP_1), EC 5.4.2.2, 5.4.2.7
   0.0461635 prot_M7WTV5 + alpha-D-ribose 1-phosphate(2-) -> ribose-5-phosphate  (cytoplasm)
   Genes: RHTO_01766
   Note: Included by getModelFromHomology

32. phosphopentomutase (reversible) (r_0907_REV_EXP_1), EC 5.4.2.2, 5.4.2.7
   0.0461635 prot_M7WTV5 + ribose-5-phosphate -> alpha-D-ribose 1-phosphate(2-)  (cytoplasm)
   Genes: RHTO_01766
   Note: Included by getModelFromHomology

33. phosphopentomutase (r_0907_EXP_2), EC 5.4.2.2, 5.4.2.7
   0.042389 prot_M7WYL9 + alpha-D-ribose 1-phosphate(2-) -> ribose-5-phosphate  (cytoplasm)
   Genes: RHTO_07820
   Note: Included by getModelFromHomology

34. phosphopentomutase (reversible) (r_0907_REV_EXP_2), EC 5.4.2.2, 5.4.2.7
   0.042389 prot_M7WYL9 + ribose-5-phosphate -> alpha-D-ribose 1-phosphate(2-)  (cytoplasm)
   Genes: RHTO_07820
   Note: Included by getModelFromHomology

Genes: RHTO_05280, RHTO_00226, RHTO_01529, RHTO_06117, RHTO_00229, RHTO_01931, RHTO_02076, RHTO_05039, RHTO_04058, RHTO_04065, RHTO_05749, RHTO_01053, RHTO_06072, RHTO_06870, RHTO_07820, RHTO_01766, RHTO_05421, RHTO_06551, RHTO_05581, RHTO_05582, RHTO_06637